Reactions with no subsystem in Saccharomyces cerevisiae S288C (part 10 of 10)
Subsystem of model_3HP (SysBioChalmers/workshops), a genome-scale metabolic model of Saccharomyces cerevisiae S288C. It holds 1871 reactions and 390 genes.

1651. Broad-range acid phosphatase DET1 (EC 3.1.3.-) (Decreased ergosterol transport protein 1) (r_4225)
   ATP [cytoplasm] + H2O [cytoplasm] + sterols [extracellular] <=> ADP [cytoplasm] + H+ [cytoplasm] + phosphate [cytoplasm] + sterols [cytoplasm]
   Genes: DET1 or YOL075C

1652. 2-phenylacetamide amidohydrolase (r_4227), EC 3.5.1.4
   H2O + 2-Phenylacetamide <=> ammonium + phenylacetic acid  (cytoplasm)
   Genes: AMD2

1653. R06790 (r_4568)
   H+ + phenylacetic acid => 4-hydroxyphenyl acetate  (cytoplasm)

1654. Indole-3-acetamide amidohydrolase (r_4228), EC 3.5.1.4
   H2O + (Indol-3-yl)acetamide <=> ammonium + indole-3-acetate  (cytoplasm)
   Genes: AMD2

1655. indole-3-acetate transport (r_1846)
   indole-3-acetate [cytoplasm] <=> indole-3-acetate [mitochondrion]

1656. Monocarboxylic acid amide amidohydrolase (r_4229), EC 3.5.1.4
   H2O + Monocarboxylic acid amide <=> ammonium + Carboxylate  (cytoplasm)
   Genes: AMD2

1657. Probable amidase (EC 3.5.1.4) (r_4230)
   ammonium + Acrylic acid <=> H2O + Acrylamide  (cytoplasm)
   Genes: AMD2

1658. Acylamide aminohydrolase (r_4231), EC 3.5.1.4
   H2O + Benzamide <=> ammonium + Benzoate  (cytoplasm)
   Genes: AMD2

1659. Phosphatidylinositol N-acetylglucosaminyltransferase subunit GPI19 (GPI-GlcNAc transferase complex subunit GPI19) (GPI-GnT subunit GPI19) (EC 2.4.1.198) (r_4234)
   UDP-N-acetyl-alpha-D-glucosamine + 1-phosphatidyl-1D-myo-inositol <=> H+ + UDP + G00143  (endoplasmic reticulum)
   Genes: GPI19 and GPI1 and GPI15 and GPI2 and SPT14 and ERI1

1660. Alpha-1,3/1,6-mannosyltransferase ALG2 (EC 2.4.1.132) (EC 2.4.1.257) (Asparagine-linked glycosylation protein 2) (GDP-Man:Man(1)GlcNAc(2)-PP-Dol alpha-1,3-mannosyltransferase) (GDP-Man:Man(1)GlcNAc(2)-PP-dolichol mannosyltransferase) (GDP-Man:Man(2)GlcNAc(2)-PP-Dol alpha-1,6-mannosyltransferase) (r_4243)
   GDP-alpha-D-mannose + G00003 <=> H+ + GDP + G00004  (endoplasmic reticulum)
   Genes: ALG2

1661. GDP-D-mannose:D-Man-alpha-(1->3)-D-Man-beta-(1->4)-D-GlcNAc-beta-(1->4)-D-GlcNAc-diphosphodolichol alpha-6-mannosyltransferase (r_4244), EC 2.4.1.132, 2.4.1.257
   GDP-alpha-D-mannose + G00004 <=> H+ + GDP + G00005  (endoplasmic reticulum)
   Genes: ALG2

1662. GDP-mannose:glycolipid 1,2-alpha-D-mannosyltransferase (r_4310), EC 2.4.1.131
   2 GDP-alpha-D-mannose + G00005 <=> 2 H+ + 2 GDP + G10526  (endoplasmic reticulum)
   Genes: ALG11

1663. GDP-mannose:glycolipid 1,2-alpha-D-mannosyltransferase (r_4311), EC 2.4.1.131
   2 GDP-alpha-D-mannose + G10526 <=> 2 H+ + 2 GDP + G00006  (endoplasmic reticulum)
   Genes: ALG11

1664. 2-O-(6-phospho-alpha-D-mannosyl)-D-glycerate 6-phosphomannohydrolase (r_4245), EC 3.2.1.24
   H2O + 2-O-(6-phospho-alpha-D-mannosyl)-D-glycerate => D-mannose 6-phosphate + D-Glycerate  (vacuole)
   Genes: AMS1

1665. Alpha-mannosidase (EC 3.2.1.24) (Alpha-D-mannoside mannohydrolase) (r_4246)
   H2O + alpha-D-mannoside => alpha-D-mannopyranose + non glycosylated sugar acceptor  (vacuole)
   Genes: AMS1

1666. O3-acetyl-L-serine:hydrogen-sulfide 2-amino-2-carboxyethyltransferase; O3-acetyl-L-serine acetate-lyase (adding hydrogen sulfide) (r_4249), EC 2.5.1.47
   O-acetyl-L-serine + hydrogen sulfide <=> acetate + L-cysteine  (mitochondrion)
   Genes: MCY1

1667. L-cysteine:sulfur-acceptor sulfurtransferase (r_4173), EC 2.8.1.7
   (sulfur carrier)-H + L-cysteine <=> L-alanine + (sulfur carrier)-SH  (mitochondrion)
   Genes: NFS1

1668. L-alanine transport (r_1874)
   L-alanine [mitochondrion] => L-alanine [cytoplasm]

1669. nitric oxide, NADPH2:oxygen oxidoreductase (r_4254), EC 1.14.12.17
   NADH + 2 oxygen + 2 nitric oxide => H+ + NAD + 2 nitrate  (cytoplasm)
   Genes: YHB1

1670. Flavohemoprotein (EC 1.14.12.17) (Flavohemoglobin) (Hemoglobin-like protein) (Nitric oxide dioxygenase) (NO oxygenase) (NOD) (r_4255)
   NADPH + 2 oxygen + 2 nitric oxide => H+ + NADP(+) + 2 nitrate  (cytoplasm)
   Genes: YHB1

1671. Putative lipoate-protein ligase A (EC 6.3.1.20) (Altered inheritance rate of mitochondria protein 22) (r_4256)
   ATP + H+ + (R)-Lipoate => diphosphate + Lipoyl-AMP  (cytoplasm)
   Genes: AIM22

1672. [lipoyl-carrier protein]-L-lysine:lipoate ligase (AMP-forming) (r_4258), EC 6.3.1.20
   ATP + (R)-Lipoate + Apoprotein => AMP + diphosphate + Protein N6-(lipoyl)lysine  (cytoplasm)
   Genes: AIM22

1673. nucleoside-triphosphate diphosphohydrolase (r_4265), EC 3.6.1.9
   H2O + ribonucleoside 5'-triphosphate => diphosphate + H+ + ribonucleoside 5'-phosphate  (cytoplasm)
   Genes: HAM1

1674. Inosine triphosphate pyrophosphatase (ITPase) (Inosine triphosphatase) (EC 3.6.1.9) (Hydroxylaminopurine sensitivity protein 1) (Non-canonical purine NTP pyrophosphatase) (Non-standard purine NTP pyrophosphatase) (Nucleoside-triphosphate diphosphatase) (Nucleoside-triphosphate pyrophosphatase) (NTPase) (r_4269)
   H2O + 2'-deoxyribonucleoside 5'-triphosphate <=> diphosphate + H+ + 2'-deoxyribonucleoside 5'-phosphate  (cytoplasm)
   Genes: HAM1

1675. superoxide:superoxide oxidoreductase (r_4270), EC 1.15.1.1
   2 H+ + 2 superoxide <=> hydrogen peroxide + oxygen  (cytoplasm)
   Genes: SOD1

1676. acyl-CoA:sn-glycerol-3-phosphate 1-O-acyltransferase (r_4277), EC 2.3.1.51
   Acyl-CoA + 1-acyl-sn-glycerol 3-phosphate <=> CoA + 1,2-diacyl-sn-glycerol 3-phosphate  (endoplasmic reticulum)
   Genes: ICT1 or LOA1

1677. diphthine:ammonia ligase (AMP-forming) (r_4278), EC 6.3.1.14
   ammonium + ATP + Peptide diphthine => AMP + diphosphate + H+ + Peptide diphthamide  (cytoplasm)
   Genes: DPH6

1678. 8-oxo-dGTP diphosphohydrolase (r_4279), EC 3.6.1.55
   H+ + H2O + 8-oxo-dGTP <=> diphosphate + 8-oxo-dGMP  (peroxisome)
   Genes: PCD1

1679. ATP:beta-D-glucose 6-phosphotransferase (r_4284), EC 2.7.1.1
   ATP + beta-D-Glucose => ADP + H+ + beta-D-Glucose 6-phosphate  (cytoplasm)
   Genes: NGK1

1680. ATP:D-fructose 6-phosphotransferase (r_4287), EC 2.7.1.1
   ATP + beta-D-Fructose => ADP + H+ + beta-D-Fructose 6-phosphate  (cytoplasm)
   Genes: NGK1

1681. D-Glyceraldehyde:NAD+ oxidoreductase (r_4291), EC 1.2.1.3
   D-glyceraldehyde + H2O + NAD <=> 2 H+ + NADH + D-Glycerate  (cytoplasm)
   Genes: HFD1

1682. Indole-3-acetaldehyde:NAD+ oxidoreductase (r_4294), EC 1.2.1.3
   H2O + indol-3-ylacetaldehyde + NAD => 2 H+ + indole-3-acetate + NADH  (cytoplasm)
   Genes: HFD1

1683. 2-Propyn-1-al:NAD+ oxidoreductase (r_4295), EC 1.2.1.3
   H2O + NAD + 2-Propynal <=> 2 H+ + NADH + Propynoate  (cytoplasm)
   Genes: HFD1

1684. D-Glucuronolactone:NAD+ oxidoreductase (r_4296), EC 1.2.1.3
   2 H2O + NAD + D-Glucuronolactone <=> 3 H+ + NADH + D-Glucarate  (cytoplasm)
   Genes: HFD1

1685. 4-Trimethylammoniobutanal:NAD+ 1-oxidoreductase; 4-Trimethylammoniobutanal:NAD+ oxidoreductase (r_4297), EC 1.2.1.3
   H2O + NAD + 4-Trimethylammoniobutanal <=> H+ + NADH + 4-Trimethylammoniobutanoate  (cytoplasm)
   Genes: HFD1

1686. (S)-Methylmalonate semialdehyde:NAD+ oxidoreductase (r_4298), EC 1.2.1.3
   H2O + NAD + (S)-Methylmalonate semialdehyde <=> 2 H+ + NADH + Methylmalonate  (cytoplasm)
   Genes: HFD1

1687. Imidazole acetaldehyde:NAD+ oxidoreductase (r_4299), EC 1.2.1.3
   H2O + NAD + Imidazole-4-acetaldehyde <=> H+ + NADH + Imidazole-4-acetate  (cytoplasm)
   Genes: HFD1

1688. 3alpha,7alpha-Dihydroxy-5beta-cholestan-26-al:NAD+ oxidoreductase (r_4300), EC 1.2.1.3
   H2O + NAD + 3alpha,7alpha-Dihydroxy-5beta-cholestan-26-al <=> 2 H+ + NADH + 3alpha,7alpha-Dihydroxy-5beta-cholestanate  (cytoplasm)
   Genes: HFD1

1689. 5-Hydroxyindoleacetaldehyde:NAD+ oxidoreductase (r_4301), EC 1.2.1.3
   H2O + NAD + 5-Hydroxyindoleacetaldehyde <=> H+ + NADH + 5-Hydroxyindoleacetate  (cytoplasm)
   Genes: HFD1

1690. N4-Acetylaminobutanal:NAD+ oxidoreductase (r_4302), EC 1.2.1.3
   H2O + NAD + N4-Acetylaminobutanal <=> 2 H+ + NADH + 4-Acetamidobutanoate  (cytoplasm)
   Genes: HFD1

1691. Fatty aldehyde dehydrogenase HFD1 (EC 1.2.1.3) (r_4303)
   H2O + trans-3-Chloroallyl aldehyde <=> 2 H+ + trans-3-Chloroacrylic acid  (cytoplasm)
   Genes: HFD1

1692. Fatty aldehyde dehydrogenase HFD1 (EC 1.2.1.3) (r_4304)
   H2O + cis-3-Chloroallyl aldehyde <=> 2 H+ + cis-3-Chloroacrylic acid  (cytoplasm)
   Genes: HFD1

1693. Chloroacetaldehyde:NAD+ oxidoreductase (r_4305), EC 1.2.1.3
   H2O + NAD + Chloroacetaldehyde <=> H+ + NADH + Chloroacetic acid  (cytoplasm)
   Genes: HFD1

1694. Aldehyde:NAD+ oxidoreductase (r_4306), EC 1.2.1.3
   H2O + NAD + Perillyl aldehyde <=> H+ + NADH + Perillic acid  (cytoplasm)
   Genes: HFD1

1695. farnesal:NAD+ oxidoreductase (r_4307), EC 1.2.1.3
   H2O + NAD + 2-trans,6-trans-Farnesal <=> H+ + NADH + Farnesoic acid  (cytoplasm)
   Genes: HFD1

1696. Probable phospholipid-transporting ATPase DNF3 (EC 3.6.3.1) (Aminophospholipid translocase) (APT) (Phospholipid translocase) (PLT) (r_4308)
   H2O [endoplasmic reticulum membrane] + ATP [endoplasmic reticulum membrane] + phospholipid [endoplasmic reticulum membrane] => H+ [endoplasmic reticulum membrane] + phosphate [endoplasmic reticulum membrane] + phospholipid [Golgi membrane] + ADP [endoplasmic reticulum membrane]
   Genes: DNF3

1697. Putative esterase YMR210W (EC 3.1.1.-) (r_4309)
   H2O + 1-oleoyl-sn-glycerol => glycerol + H+ + oleate  (cytoplasm)
   Genes: MGL2

1698. Iron sulfur cluster assembly protein 2, mitochondrial (Iron sulfur cluster scaffold protein 2) (r_4325)
   S-sulfanyl-[L-cysteine desulfurase] + [disordered-form [Fe-S] cluster scaffold protein] => S-sulfanyl-[cysteine desulfurase]-[disordered-form scaffold protein] complex  (mitochondrion)
   Genes: ISU2 or ISU1

1699. thiosulfate:cyanide sulfurtranserase (r_4326), EC 2.8.1.1, 2.8.1.-
   hydrogen cyanide + thiosulfate <=> H+ + sulphite + thiocyanate  (mitochondrion)
   Genes: TUM1 or RDL1 or RDL2

1700. [1,4-(N-Acetyl-beta-D-glucosaminyl)]n glycanohydrolase (r_4331), EC 3.2.1.14
   chitin + H2O <=> N-Acetyl-D-glucosamine  (cytoplasm)
   Genes: CTS2 or CTS1

1701. Polyphosphate phosphohydrolase (r_4333), EC 3.6.1.10, 3.6.1.-, 3.6.1.11
   H2O + polyphosphate <=> H+ + 2 phosphate  (cytoplasm)
   Genes: PPX1 or PPN1

1702. Iron-sulfur clusters transporter ATM1, mitochondrial (r_4337)
   ATP [mitochondrion] + H2O [mitochondrion] + porphyrin [mitochondrion] <=> ADP [mitochondrion] + H+ [mitochondrion] + phosphate [mitochondrion] + porphyrin [cytoplasm]
   Genes: ATM1

1703. UDP-N-acetylglucosamine transporter YEA4 (r_4339)
   UDP-N-acetyl-alpha-D-glucosamine [endoplasmic reticulum] <=> UDP-N-acetyl-alpha-D-glucosamine [Golgi]
   Genes: YEA4

1704. glycerol 2-phosphate(2-) transport (r_4341)
   glycerol 2-phosphate(2-) [extracellular] <=> glycerol 2-phosphate(2-) [cytoplasm]

1705. Glycerol-2-phosphate phosphohydrolase (r_4342), EC 3.1.3.19
   H2O + glycerol 2-phosphate(2-) => glycerol + phosphate  (cytoplasm)

1706. L-Threonine phosphate transport in via proton symport (r_4343)
   H+ [extracellular] + O-phospho-L-threonine [extracellular] <=> H+ [cytoplasm] + O-phospho-L-threonine [cytoplasm]

1707. acid phosphatase / phosphotransferase (r_4344), EC 3.1.3.-
   H2O + O-phospho-L-threonine => L-threonine + phosphate  (cytoplasm)

1708. Guanosine transport via proton symport (r_4346)
   H+ [extracellular] + guanosine 2'-monophosphate [extracellular] <=> H+ [cytoplasm] + guanosine 2'-monophosphate [cytoplasm]

1709. alkaline phosphatase (r_4345), EC 3.1.3.-
   H2O + guanosine 2'-monophosphate => guanosine + phosphate  (cytoplasm)

1710. Guanosine transport via proton symport(for 3'-GMP) (r_4348)
   H+ [extracellular] + 3'-GMP [extracellular] <=> H+ [cytoplasm] + 3'-GMP [cytoplasm]

1711. Guanosine 3'-phosphate phosphohydrolase (r_4347), EC 3.1.3.6
   H2O + 3'-GMP => guanosine + phosphate  (cytoplasm)

1712. 2-Phosphoglycolate transport in/out via proton symport (r_4349)
   H+ [extracellular] + 2-phosphoglycolate [extracellular] <=> H+ [cytoplasm] + 2-phosphoglycolate [cytoplasm]

1713. 2-phosphoglycolate phosphohydrolase (r_4350), EC 3.1.3.18
   H2O + 2-phosphoglycolate => phosphate + glycolate  (cytoplasm)

1714. cysteamine S-phosphate transport via proton symport (r_4352)
   cysteamine S-phosphate [extracellular] <=> cysteamine S-phosphate [cytoplasm]

1715. alkaline phosphatase (r_4351), EC 3.1.3.-
   H2O + cysteamine S-phosphate => phosphate + cysteamine  (cytoplasm)

1716. Cysteamine:oxygen oxidoreductase (r_4353), EC 1.13.11.19
   oxygen + cysteamine => H+ + hypotaurine  (cytoplasm)

1717. hypotaurine:NAD+ oxidoreductase (r_4354), EC 1.8.1.3
   H2O + NAD + hypotaurine => H+ + NADH + taurine  (cytoplasm)

1718. taurine transport (r_1268)
   taurine [cytoplasm] <=> taurine [extracellular]

1719. Cysteamine transport via proton antiport (r_4480)
   H+ [extracellular] + cysteamine [extracellular] <=> H+ [cytoplasm] + cysteamine [cytoplasm]

1720. Uridine 2'-phosphate transport in via proton symport (r_4358)
   H+ [extracellular] + uridine 2'-phosphate [extracellular] <=> H+ [cytoplasm] + uridine 2'-phosphate [cytoplasm]

1721. alkaline phosphatase (r_4357), EC 3.1.3.-
   H2O + uridine 2'-phosphate => phosphate + uridine  (cytoplasm)

1722. 3'-UMP transport in via proton symport (r_4360)
   H+ [extracellular] + 3'-UMP [extracellular] <=> H+ [cytoplasm] + 3'-UMP [cytoplasm]

1723. Uridine 3'-monophosphate phosphohydrolase (r_4359), EC 3.1.3.6
   H2O + 3'-UMP => phosphate + uridine  (cytoplasm)

1724. Gly-Met transport via proton symport (r_4361)
   H+ [extracellular] + Gly-Met [extracellular] <=> H+ [cytoplasm] + Gly-Met [cytoplasm]

1725. Gly-Met transport via proton symport (r_4423)
   H+ [cytoplasm] + Gly-Met [cytoplasm] <=> H+ [vacuole] + Gly-Met [vacuole]

1726. dipeptidase (r_4362), EC 3.4.13.18
   H2O + Gly-Met => L-methionine + L-glycine  (vacuole)

1727. N-phosphocreatine transport (r_4364)
   H+ [extracellular] + N-phosphocreatine [extracellular] <=> H+ [cytoplasm] + N-phosphocreatine [cytoplasm]

1728. R07420 (r_4363)
   N-phosphocreatine => phosphate + creatinine  (cytoplasm)

1729. creatinine transport (r_4365)
   H+ [extracellular] + creatinine [extracellular] <=> H+ [cytoplasm] + creatinine [cytoplasm]

1730. L-arginine phosphate transport in/out via proton symport (r_4367)
   H+ [extracellular] + N(omega)-phospho-L-arginine [extracellular] <=> H+ [cytoplasm] + N(omega)-phospho-L-arginine [cytoplasm]

1731. Tripolyphosphate transport in via proton symport (r_4369)
   H+ [extracellular] + triphosphate [extracellular] <=> H+ [cytoplasm] + triphosphate [cytoplasm]

1732. Triphosphate phosphohydrolase (r_4403), EC 3.6.1.25
   H2O + triphosphate => diphosphate + phosphate  (cytoplasm)
   Genes: PPX1 or PPN1

1733. Cytidine- 2'- Monophosphate transport in via proton symport (r_4371)
   H+ [extracellular] + cytidine 2'-phosphate [extracellular] <=> H+ [cytoplasm] + cytidine 2'-phosphate [cytoplasm]

1734. alkaline phosphatase (r_4370), EC 3.1.3.-
   H2O + cytidine 2'-phosphate => cytidine + phosphate  (cytoplasm)

1735. 2',3'-Cyclic UMP transport in via proton symport (r_4373)
   H+ [extracellular] + 2',3'-cyclic UMP [extracellular] <=> H+ [cytoplasm] + 2',3'-cyclic UMP [cytoplasm]

1736. cyclic phosphodiesterase (r_4372), EC 3.1.4.37
   H2O + 2',3'-cyclic UMP => H+ + uridine 2'-phosphate  (cytoplasm)

1737. 3-Sulfino-L-alanine transport via proton antiport (r_4375)
   H+ [extracellular] + 3-sulfino-L-alanine [extracellular] <=> H+ [cytoplasm] + 3-sulfino-L-alanine [cytoplasm]

1738. 3-Sulfino-L-alanine 4-carboxy-lyase (r_4374), EC 3.13.1.-
   H2O + 3-sulfino-L-alanine => L-alanine + sulphite  (cytoplasm)

1739. 3AMP transport via diffusion (extracellular to periplasm) (r_4377)
   3'-AMP [extracellular] <=> 3'-AMP [cytoplasm]

1740. adenosine 3'-phosphate phosphohydrolase (r_4376), EC 3.1.3.6
   H2O + 3'-AMP => adenosine + phosphate  (cytoplasm)

1741. Palatinose transport in via proton symport (r_4379)
   H+ [extracellular] + 6-O-alpha-D-glucopyranosyl-D-fructofuranose [extracellular] <=> H+ [cytoplasm] + 6-O-alpha-D-glucopyranosyl-D-fructofuranose [cytoplasm]

1742. alpha-glucosidase (r_4378), EC 3.2.1.20
   H2O + 6-O-alpha-D-glucopyranosyl-D-fructofuranose => D-fructose + D-glucose  (cytoplasm)

1743. Acetylcysteine transport via proton symport (r_4381)
   H+ [extracellular] + N-acetyl-L-cysteine [extracellular] <=> H+ [cytoplasm] + N-acetyl-L-cysteine [cytoplasm]

1744. etrathionate transport via diffusion (r_4383)
   tetrathionate [extracellular] <=> tetrathionate [cytoplasm]

1745. thiosulfate:ferricytochrome-c oxidoreductase (r_4382), EC 1.8.2.2
   2 ferricytochrome c [mitochondrion] + tetrathionate [cytoplasm] <=> 2 ferrocytochrome c [mitochondrion] + 2 thiosulfate [cytoplasm]

1746. thiosulfate transport (r_4462)
   thiosulfate [extracellular] <=> thiosulfate [cytoplasm]

1747. 5-Dehydro-D-gluconate transport via proton symport (r_4385)
   H+ [extracellular] + 5-dehydro-D-gluconate [extracellular] <=> H+ [cytoplasm] + 5-dehydro-D-gluconate [cytoplasm]

1748. D-Gluconate:NADP+ 5-oxidoreductase (r_4384), EC 1.1.1.-, 1.1.1.69
   H+ + NADPH + 5-dehydro-D-gluconate => NADP(+) + D-gluconate  (cytoplasm)

1749. ATP:D-Gluconate 6-phosphotransferase (r_4232), EC 2.7.1.12
   ATP + D-gluconate => 6-phospho-D-gluconate + ADP + H+  (cytoplasm)
   Genes: YDR248C

1750. 6-Phospho-D-gluconate transport in/out via proton symport (r_4458)
   H+ [extracellular] + 6-phospho-D-gluconate [extracellular] <=> 6-phospho-D-gluconate [cytoplasm] + H+ [cytoplasm]

1751. ATP:D-Gluconate 6-phosphotransferase (r_4566), EC 2.7.1.12
   6-phospho-D-gluconate + ADP + H+ => ATP + D-gluconate  (cytoplasm)

1752. 6-phosphogluconate phosphatase (r_4567), EC 3.1.3.-, 3.1.3.2, 3.1.3.29
   6-phospho-D-gluconate => phosphate + D-gluconate  (cytoplasm)

1753. ala-L-asp-L transport via proton symport (r_4387)
   H+ [extracellular] + Ala-Asp [extracellular] <=> H+ [cytoplasm] + Ala-Asp [cytoplasm]

1754. ala-L-asp-L transport via proton symport (r_4431)
   H+ [cytoplasm] + Ala-Asp [cytoplasm] <=> H+ [vacuole] + Ala-Asp [vacuole]

1755. dipeptidase (r_4386), EC 3.4.13.18
   H2O + Ala-Asp => L-aspartate + L-alanine  (vacuole)

1756. L-aspartate transport (r_1189)
   H+ [vacuole] + L-aspartate [vacuole] => H+ [cytoplasm] + L-aspartate [cytoplasm]
   Genes: AVT6

1757. 2',3'-Cyclic CMP transport in via proton symport (r_4389)
   H+ [extracellular] + 2',3'-cyclic CMP [extracellular] <=> H+ [cytoplasm] + 2',3'-cyclic CMP [cytoplasm]

1758. cyclic phosphodiesterase (r_4388), EC 3.1.4.37
   H2O + 2',3'-cyclic CMP => H+ + cytidine 2'-phosphate  (cytoplasm)

1759. alpha-Methyl-D-glucoside transport via proton symport (r_4392)
   H+ [extracellular] + methyl alpha-D-glucopyranoside [extracellular] <=> H+ [cytoplasm] + methyl alpha-D-glucopyranoside [cytoplasm]

1760. D-tagatose uptake via diffusion (r_4395)
   D-tagatose [extracellular] <=> D-tagatose [cytoplasm]

1761. ATP:D-tagatose 6-phosphotransferase (r_4393), EC 2.7.1.101
   ATP + D-tagatose => ADP + H+ + D-tagatofuranose 6-phosphate  (cytoplasm)

1762. Ala-Gln transport via proton symport (r_4398)
   H+ [extracellular] + Ala-Gln [extracellular] <=> H+ [cytoplasm] + Ala-Gln [cytoplasm]

1763. Ala-Gln transport via proton symport (r_4426)
   H+ [cytoplasm] + Ala-Gln [cytoplasm] <=> H+ [vacuole] + Ala-Gln [vacuole]

1764. cytosol nonspecific dipeptidase (r_4414), EC 3.4.13.18
   H2O + Ala-Gln => L-glutamine + L-alanine  (vacuole)

1765. Maltodextrin glucosidase (maltotriose) (r_4400), EC 3.2.1.20
   H2O + alpha-maltotriose => D-glucose + maltose  (extracellular)

1766. alpha-glucosidase (r_4420), EC 3.2.1.20
   H2O + turanose <=> D-fructose + D-glucose  (extracellular)

1767. maltose transport (r_1227)
   H+ [extracellular] + maltose [extracellular] => H+ [cytoplasm] + maltose [cytoplasm]
   Genes: MAL31 or MPH2 or MAL11 or MPH3

1768. Ala-Thr transport via proton symport (extracellular to cytosol) (r_4402)
   H+ [extracellular] + Ala-Thr [extracellular] <=> H+ [cytoplasm] + Ala-Thr [cytoplasm]

1769. Ala-Thr transport via proton symport (r_4401)
   H+ [cytoplasm] + Ala-Thr [cytoplasm] <=> H+ [vacuole] + Ala-Thr [vacuole]

1770. Cytosol non-specific dipeptidase (r_4416), EC 3.4.13.18
   H2O + Ala-Thr => L-alanine + L-threonine  (vacuole)

1771. Gly-Asn transport via proton symport (extracellular to cytosol) (r_4404)
   H+ [extracellular] + Gly-Asn [extracellular] <=> H+ [cytoplasm] + Gly-Asn [cytoplasm]

1772. Gly-Asn transport via proton symport (r_4479)
   H+ [cytoplasm] + Gly-Asn [cytoplasm] <=> H+ [vacuole] + Gly-Asn [vacuole]

1773. Cytosol non-specific dipeptidase (r_4417), EC 3.4.13.18
   H2O + Gly-Asn => L-asparagine + L-glycine  (vacuole)

1774. glycerol 1-phosphate transport (r_4405)
   glycerol 1-phosphate [extracellular] <=> glycerol 1-phosphate [cytoplasm]

1775. glycerol-1-phosphate phosphohydrolase (r_4435)
   H2O + glycerol 1-phosphate => glycerol + phosphate  (cytoplasm)
   Genes: GPP1 or GPP2

1776. D-O-Phosphoserine transport in/out via proton symport (r_4406)
   H+ [extracellular] + O-phosphonatooxy-D-serine(2-) [extracellular] <=> H+ [cytoplasm] + O-phosphonatooxy-D-serine(2-) [cytoplasm]

1777. D-O-Phosphoserine phosphohydrolase (r_4407), EC 3.1.3.3
   H2O + O-phosphonatooxy-D-serine(2-) <=> phosphate + D-Serine  (cytoplasm)

1778. L-alanyl-L-glutamate transport in via proton symport (r_4408)
   H+ [extracellular] + Ala-Glu [extracellular] <=> H+ [cytoplasm] + Ala-Glu [cytoplasm]

1779. L-alanyl-L-glutamate transport in via proton symport (r_4399)
   H+ [cytoplasm] + Ala-Glu [cytoplasm] <=> H+ [vacuole] + Ala-Glu [vacuole]

1780. L-alanyl-gamma-L-glutamate peptidase (r_4409), EC 3.4.13.18
   H2O + Ala-Glu => L-glutamate + L-alanine  (vacuole)

1781. L-glutamate transport (r_1195)
   H+ [vacuole] + L-glutamate [vacuole] => H+ [cytoplasm] + L-glutamate [cytoplasm]
   Genes: AVT6

1782. L-Cysteate transport via proton symport (r_4419)
   H+ [extracellular] + L-cysteate [extracellular] <=> H+ [cytoplasm] + L-cysteate [cytoplasm]

1783. L-cysteate bisulfite-lyase (deaminating) (r_4411), EC 4.4.1.25
   H2O + L-cysteate => ammonium + pyruvate + sulphite  (cytoplasm)

1784. 2-Hydroxyethanesulfonate transport via proton symport (r_4421)
   H+ [extracellular] + 2-hydroxyethane-1-sulfonate [extracellular] <=> H+ [cytoplasm] + 2-hydroxyethane-1-sulfonate [cytoplasm]

1785. 3-Oxalomalate transport via proton symport (r_4422)
   H+ [extracellular] + 3-oxalomalate(3-) [extracellular] <=> H+ [cytoplasm] + 3-oxalomalate(3-) [cytoplasm]

1786. Gly-Gln transport via proton symport (r_4424)
   H+ [extracellular] + Gly-Gln [extracellular] <=> H+ [cytoplasm] + Gly-Gln [cytoplasm]

1787. Gly-Gln transport via proton symport (r_4425)
   H+ [cytoplasm] + Gly-Gln [cytoplasm] <=> H+ [vacuole] + Gly-Gln [vacuole]

1788. Cytosol non-specific dipeptidase (r_4418), EC 3.4.13.18
   H2O + Gly-Gln => L-glutamine + L-glycine  (vacuole)

1789. N-Acetylmethionine transport via proton symport (r_4427)
   H+ [extracellular] + N(alpha)-acetyl-L-methionine [extracellular] <=> H+ [cytoplasm] + N(alpha)-acetyl-L-methionine [cytoplasm]

1790. Phosphotyrosine transport via proton symport (r_4428)
   H+ [extracellular] + O(4)-phospho-L-tyrosine [extracellular] <=> H+ [cytoplasm] + O(4)-phospho-L-tyrosine [cytoplasm]

1791. acid phosphatase / phosphotransferase (r_4368)
   H2O + O(4)-phospho-L-tyrosine => L-tyrosine + phosphate  (cytoplasm)

1792. Ala-His transport via proton symport (r_4429)
   H+ [extracellular] + Ala-His [extracellular] <=> H+ [cytoplasm] + Ala-His [cytoplasm]

1793. Ala-His transport via proton symport (r_4430)
   H+ [cytoplasm] + Ala-His [cytoplasm] <=> H+ [vacuole] + Ala-His [vacuole]

1794. Cytosol non-specific dipeptidase (r_4415), EC 3.4.13.18
   H2O + Ala-His => L-histidine + L-alanine  (vacuole)

1795. thymidine 3-monophosphate transport (r_4433)
   thymidine 3'-monophosphate [extracellular] <=> thymidine 3'-monophosphate [cytoplasm]

1796. deoxynucleotide 3'-phosphatase (r_4413), EC 3.1.3.34
   H2O + thymidine 3'-monophosphate => phosphate + thymidine  (cytoplasm)

1797. thymidine 5-monophosphate transport (r_4434)
   thymidine 5'-monophosphate [extracellular] <=> thymidine 5'-monophosphate [cytoplasm]

1798. nucleotide-specific phosphatase (thymidine 5'-monophosphate) (r_4436)
   H2O + thymidine 5'-monophosphate => phosphate + thymidine  (cytoplasm)

1799. Gly-Glu transport via proton symport (extracellular to cytosol) (r_4437)
   H+ [extracellular] + Gly-Glu [extracellular] <=> H+ [cytoplasm] + Gly-Glu [cytoplasm]

1800. Gly-Glu transport via proton symport (cytosol to vacuole) (r_4438)
   H+ [cytoplasm] + Gly-Glu [cytoplasm] <=> H+ [vacuole] + Gly-Glu [vacuole]

1801. cytosol nonspecific dipeptidase (r_4439), EC 3.4.13.18
   H2O + Gly-Glu => L-glutamate + L-glycine  (vacuole)

1802. 23cGMP transport via diffusion (extracellular to periplasm) (r_4443)
   2',3'-cyclic GMP [extracellular] <=> 2',3'-cyclic GMP [cytoplasm]

1803. cyclic phosphodiesterase (r_4412), EC 3.1.4.37
   H2O + 2',3'-cyclic GMP => H+ + guanosine 2'-monophosphate  (cytoplasm)

1804. D-Glycerate 2-phosphate transport in/out via proton symport (r_4444)
   H+ [extracellular] + 2-phospho-D-glyceric acid [extracellular] <=> 2-phospho-D-glyceric acid [cytoplasm] + H+ [cytoplasm]

1805. 3-Phospho-D-glycerate transport in/out via proton symport (r_4445)
   H+ [extracellular] + 3-phosphonato-D-glycerate(3-) [extracellular] <=> 3-phosphonato-D-glycerate(3-) [cytoplasm] + H+ [cytoplasm]

1806. D-glucose 1-phosphate transport via diffusion (r_4446)
   D-glucose 1-phosphate [extracellular] <=> D-glucose 1-phosphate [cytoplasm]

1807. carbamoyl phosphate nuclear transport via diffusion (r_4447)
   carbamoyl phosphate [extracellular] <=> carbamoyl phosphate [cytoplasm]

1808. Met-Ala transport via proton symport (extracellular to cytosol) (r_4448)
   H+ [extracellular] + Met-Ala [extracellular] <=> H+ [cytoplasm] + Met-Ala [cytoplasm]

1809. Met-Ala transport via proton symport (cytosol to vacuole) (r_4449)
   H+ [cytoplasm] + Met-Ala [cytoplasm] <=> H+ [vacuole] + Met-Ala [vacuole]

1810. O-Phospho-L-serine transport in via proton symport (r_4450)
   H+ [extracellular] + 3-phospho-serine [extracellular] <=> 3-phospho-serine [cytoplasm] + H+ [cytoplasm]

1811. Mannose 6-phosphate transport via diffusion (extracellular to periplasm) (r_4456)
   D-mannose 6-phosphate [extracellular] <=> D-mannose 6-phosphate [cytoplasm]

1812. O-Phosphoryl-Ethanolamine transport in via proton symport (r_4457)
   H+ [extracellular] + O-phosphoethanolamine [extracellular] <=> H+ [cytoplasm] + O-phosphoethanolamine [cytoplasm]

1813. MAN1P transport in/out via proton symport (r_4459)
   H+ [extracellular] + D-mannose 1-phosphate [extracellular] <=> D-mannose 1-phosphate [cytoplasm] + H+ [cytoplasm]

1814. Pyrophosphate transport in via proton symport (r_4460)
   2 H+ [extracellular] + diphosphate [extracellular] <=> diphosphate [cytoplasm] + 2 H+ [cytoplasm]

1815. Choline phosphate intracellular transport (r_4461)
   choline phosphate [extracellular] <=> choline phosphate [cytoplasm]

1816. AMP transport in/out via proton symport (r_4463)
   H+ [extracellular] + AMP [extracellular] <=> AMP [cytoplasm] + H+ [cytoplasm]

1817. 23cAMP transport via diffusion (extracellular to periplasm) (r_4464)
   2',3'-cyclic AMP [extracellular] <=> 2',3'-cyclic AMP [cytoplasm]

1818. ADP-ribose 2,3-cyclic phosphodiesterase (r_0155), EC 3.1.4.37
   2',3'-cyclic AMP + H+ + H2O => adenosine 2'-phosphate  (cytoplasm)
   Genes: CPD1

1819. Adenosine- 2'-Monophosphate transport in via proton symport (r_4465)
   H+ [extracellular] + adenosine 2'-phosphate [extracellular] <=> adenosine 2'-phosphate [cytoplasm] + H+ [cytoplasm]

1820. alkaline phosphatase (r_4495), EC 3.1.3.-
   adenosine 2'-phosphate + H2O => adenosine + phosphate  (cytoplasm)

1821. CMP transport in/out via proton symport (r_4466)
   H+ [extracellular] + CMP [extracellular] <=> CMP [cytoplasm] + H+ [cytoplasm]

1822. D-glucosamine transport via diffusion (extracellular to periplasm) (r_4467)
   D-Glucosamine [extracellular] <=> D-Glucosamine [cytoplasm]

1823. ATP:D-glucosamine 6-phosphotransferase (r_4286), EC 2.7.1.1
   ATP + D-Glucosamine => ADP + alpha-D-glucosamine 6-phosphate + H+  (cytoplasm)
   Genes: NGK1

1824. 2-deoxy-D-ribose transport (r_4468)
   2-deoxy-D-ribose [extracellular] <=> 2-deoxy-D-ribose [cytoplasm]

1825. L-Citrulline transport in via proton symport (r_4469)
   H+ [extracellular] + L-citrulline [extracellular] <=> H+ [cytoplasm] + L-citrulline [cytoplasm]

1826. Dihydroxyacetone transport via facilitated diffusion (r_4470)
   glycerone [extracellular] <=> glycerone [cytoplasm]

1827. Ala-Leu transport via proton symport (extracellular to cytosol) (r_4471)
   H+ [extracellular] + Ala-Leu [extracellular] <=> H+ [cytoplasm] + Ala-Leu [cytoplasm]

1828. Ala-Leu transport via proton symport (cytosol to vacuole) (r_4472)
   H+ [cytoplasm] + Ala-Leu [cytoplasm] <=> H+ [vacuole] + Ala-Leu [vacuole]

1829. L-alanylglycine transport via proton antiport (r_4473)
   H+ [extracellular] + Ala-Gly [extracellular] <=> H+ [cytoplasm] + Ala-Gly [cytoplasm]

1830. L-alanylglycine transport via proton antiport (r_4474)
   H+ [cytoplasm] + Ala-Gly [cytoplasm] <=> H+ [vacuole] + Ala-Gly [vacuole]

1831. N-acetyl-L-glutamate transport (r_4475)
   N-acetyl-L-glutamate [extracellular] <=> N-acetyl-L-glutamate [cytoplasm]

1832. N-acetyl-L-glutamate transport (r_4476)
   N-acetyl-L-glutamate [cytoplasm] <=> N-acetyl-L-glutamate [mitochondrion]

1833. Lipoamide transport via proton symport (r_4477)
   H+ [extracellular] + lipoamide [extracellular] <=> H+ [cytoplasm] + lipoamide [cytoplasm]

1834. Hydrogen sulfide oxidation (r_4481)
   hydrogen sulfide + 2 oxygen => H+ + sulphate  (cytoplasm)

1835. 4-Hydroxyphenylpyruvate:oxygen oxidoreductase (hydroxylating,decarboxylating) (r_4485), EC 1.13.11.27
   3-(4-hydroxyphenyl)pyruvate + oxygen => CO2 + homogentisate  (cytoplasm)

1836. Homogentisate:oxygen 1,2-oxidoreductase (decyclizing) (r_4486), EC 1.13.11.5
   oxygen + homogentisate => H+ + 4-maleylacetoacetate  (cytoplasm)

1837. 4-Maleylacetoacetate cis-trans-isomerase (r_4487), EC 5.2.1.2
   4-maleylacetoacetate => 4-fumarylacetoacetate  (cytoplasm)

1838. 4-fumarylacetoacetate fumarylhydrolase (r_4488), EC 3.7.1.2
   H2O + 4-fumarylacetoacetate => fumarate + H+ + acetoacetate  (cytoplasm)

1839. Acetoacetate:CoA ligase (AMP-forming) (r_4396), EC 6.2.1.16
   ATP + CoA + acetoacetate => acetoacetyl-CoA + AMP + diphosphate  (cytoplasm)

1840. Acetoacetate transport via diffusion (r_4493)
   acetoacetate [extracellular] <=> acetoacetate [cytoplasm]

1841. Dihydroxy-acid dehydratase, mitochondrial (r_4577)
   3-methyl-2-oxobutanoate => 3-hydroxy-3-methyl-2-oxobutanoate  (cytoplasm)

1842. Ketol-acid reductoisomerase, mitochondrial (r_4578)
   NADPH + 2-acetyllactic acid => H+ + NADP(+) + 3-hydroxy-3-methyl-2-oxobutanoate  (cytoplasm)

1843. a-galactosidase (stachyose) (r_4585), EC 3.2.1.22
   H2O + stachyose => D-galactose + raffinose  (cytoplasm)

1844. Probable metabolite transport protein YBR241C (r_4169)
   D-galactose [cytoplasm] <=> D-galactose [vacuole]
   Genes: VVS1 or VPS73

1845. stachyose synthase (r_4586), EC 2.4.1.-
   sucrose + stachyose => 2 raffinose  (cytoplasm)

1846. Ca(2+) transport (r_4587)
   H+ [extracellular] + Ca(2+) [extracellular] <=> H+ [cytoplasm] + Ca(2+) [cytoplasm]
   Genes: SMF1

1847. Calcium-transporting ATPase 2 (EC 3.6.3.8) (Vacuolar Ca(2+)-ATPase) (r_4237)
   H2O [vacuole] + Ca(2+) [cytoplasm] + ATP [vacuole] => H+ [vacuole] + phosphate [vacuole] + Ca(2+) [vacuole] + ADP [vacuole]
   Genes: PMC1

1848. Calcium-transporting ATPase 2 (EC 3.6.3.8) (Golgi Ca(2+)-ATPase) (r_4238)
   H2O [Golgi] + Ca(2+) [cytoplasm] + ATP [Golgi] => H+ [Golgi] + phosphate [Golgi] + Ca(2+) [Golgi] + ADP [Golgi]
   Genes: PMR1

1849. Cu2(+) transport (r_4589)
   H+ [extracellular] + Cu2(+) [extracellular] <=> H+ [cytoplasm] + Cu2(+) [cytoplasm]
   Genes: SMF1

1850. Copper-transporting ATPase (EC 3.6.3.54) (Cu(2+)-ATPase) (r_4334)
   ATP [cytoplasm] + H2O [cytoplasm] + Cu2(+) [cytoplasm] => ADP [cytoplasm] + H+ [cytoplasm] + phosphate [cytoplasm] + Cu2(+) [Golgi]
   Genes: CCC2

1851. Mn(2+) transport (r_4590)
   H+ [extracellular] + Mn(2+) [extracellular] <=> H+ [cytoplasm] + Mn(2+) [cytoplasm]
   Genes: HIP1

1852. Manganese-transporting ATPase 1 (EC 3.6.3.-) (r_4181)
   ATP [cytoplasm] + H2O [cytoplasm] + Mn(2+) [cytoplasm] <=> ADP [cytoplasm] + H+ [cytoplasm] + phosphate [cytoplasm] + Mn(2+) [endoplasmic reticulum]
   Genes: SPF1

1853. Zn(2+) transport (r_4591)
   H+ [extracellular] + Zn(2+) [extracellular] <=> H+ [cytoplasm] + Zn(2+) [cytoplasm]
   Genes: ZRT1 or ZRT2

1854. Zinc transporter YKE4 (r_4194)
   Zn(2+) [cytoplasm] <=> Zn(2+) [endoplasmic reticulum]
   Genes: YKE4

1855. Mg(2+) transport (r_4592)
   H+ [extracellular] + Mg(2+) [extracellular] <=> H+ [cytoplasm] + Mg(2+) [cytoplasm]
   Genes: GR191W or ALR1

1856. Magnesium transporter MRS2, mitochondrial (RNA-splicing protein MRS2) (r_4327)
   Mg(2+) [cytoplasm] <=> Mg(2+) [mitochondrion]
   Genes: MRS2 or MFM1

1857. 3HP synthesis
   malonyl-CoA + 2 NADPH => 2 NADP(+) + 3-hydroxypropionic acid  (cytoplasm)
   Genes: MCR

1858. 3HP transport
   3-hydroxypropionic acid [cytoplasm] => 3-hydroxypropionic acid [extracellular]

1859. deoxyhypusine synthase, cytosolic/mitochondrial (r_0331), EC 2.5.1.46
   H2O [cytoplasm] + spermidine [cytoplasm] + ubiquinone-6 [mitochondrion] => 4-aminobutanal [cytoplasm] + trimethylenediamine [cytoplasm] + ubiquinol-6 [mitochondrion]
   Genes: DYS1

1860. 4-aminobutanal transport (r_1607)
   4-aminobutanal [cytoplasm] <=> 4-aminobutanal [mitochondrion]

1861. 4-aminobutanal:NAD+ 1-oxidoreductase; 4-aminobutyraldehyde:NAD+ oxidoreductase (r_4293), EC 1.2.1.3
   4-aminobutanal + H2O + NAD => gamma-aminobutyrate + 2 H+ + NADH  (cytoplasm)
   Genes: HFD1

1862. putrescine excretion (r_1250)
   putrescine [cytoplasm] => putrescine [extracellular]
   Genes: TPO5 Closed in the default model.

1863. putrescine transport (r_1251)
   H+ [cytoplasm] + putrescine [extracellular] <=> H+ [extracellular] + putrescine [cytoplasm]
   Genes: TPO1 or TPO4

1864. putrescine transport (r_1252)
   H+ [vacuole] + putrescine [cytoplasm] <=> H+ [cytoplasm] + putrescine [vacuole]
   Genes: TPO1 or TPO4

1865. spermidine excretion (r_1259)
   spermidine [cytoplasm] => spermidine [extracellular]
   Genes: TPO5 Closed in the default model.

1866. spermidine transport (r_1260)
   H+ [cytoplasm] + spermidine [extracellular] <=> H+ [extracellular] + spermidine [cytoplasm]
   Genes: AGP2 or DUR3 or GAP1 or TPO1 or TPO4 or SAM3

1867. spermidine transport (r_1261)
   H+ [vacuole] + spermidine [cytoplasm] <=> H+ [cytoplasm] + spermidine [vacuole]
   Genes: TPO1 or TPO4

1868. pyridoxamine kinase (r_2026)
   ATP + pyridoxamine => ADP + H+ + pyridoxamine 5'-phosphate  (cytoplasm)

1869. pyridoxamine phosphatase (r_2027)
   H2O + pyridoxamine 5'-phosphate => phosphate + pyridoxamine  (cytoplasm)

1870. palmitoyl-CoA hydrolase (r_4583), EC 3.1.2.-, 3.1.2.2
   H2O + trans-2,cis-9-octadecadienoyl-CoA => CoA + H+ + (9Z,12Z)-octadecadienoate  (cytoplasm)

1871. long-chain-fatty-acid---CoA ligase (r_4584), EC 6.2.1.3
   ATP + CoA + (9Z,12Z)-octadecadienoate => AMP + diphosphate + trans-2,cis-9-octadecadienoyl-CoA  (cytoplasm)